Lipids in an organism or community that the file does not name
Subsystem of P3_C4 (Mvgnu/glyclact), a genome-scale metabolic model of an organism or community that the file does not name. It holds 12 reactions and 18 genes.
The model file names no subsystems; reactions are grouped by the subsystem or pathway that their identifiers have in BiGG, VMH, KEGG or MetaCyc, so a group may be only a fragment of its pathway.

reaction | equation | compartment | EC | gene rule | PMID
Acetyl CoA C acyltransferase  decanoyl CoA | Acetyl-CoA + Decanoyl CoA <=> 3-Oxododecanoyl-CoA + CoA | cytosol | 2.3.1.16 | ACBEEBDG_02753 | -
Acetyl CoA C acyltransferase  dodecanoyl CoA | Acetyl-CoA + Dodecanoyl CoA n C120CoA <=> 3-Oxotetradecanoyl-CoA + CoA | cytosol | - | ACBEEBDG_02753 | -
Acyl CoA dehydrogenase  2 methylbutnoyl CoA | 2 2-Methylbutanoyl-CoA + O2 => 2 Trans-2-Methylbut-2-enoyl-CoA + 2 H2O | cytosol | 1.3.99.2 | ACBEEBDG_01679 or ACBEEBDG_02754 or ACBEEBDG_03399 | -
Acyl CoA dehydrogenase  decanoyl CoA | Decanoyl CoA + NAD+ <=> Trans-Dec-2-enoyl-CoA + H+ + NADH | cytosol | 1.3.99.3 | ACBEEBDG_04072 or ACBEEBDG_04073 | -
Acyl CoA dehydrogenase  dodecanoyl CoA | Dodecanoyl CoA n C120CoA + NAD+ <=> H+ + NADH + Trans Dodec 2 enoyl CoA | cytosol | - | ACBEEBDG_04072 or ACBEEBDG_04073 | -
3 hydroxyacyl CoA dehydratase  3 hydroxydodecanoyl CoA | (S)-3-Hydroxydodecanoyl-CoA <=> H2O + Trans Dodec 2 enoyl CoA | cytosol | 4.2.1.17, 4.2.1.74 | ACBEEBDG_03089 or ACBEEBDG_03395 | -
Acyl-CoA dehydrogenase (hexadecanoyl-CoA) | NAD+ + Palmitoyl-CoA (n-C16:0CoA) <=> H+ + Trans-Hexadec-2-enoyl-CoA + NADH | cytosol | - | ACBEEBDG_04072 or ACBEEBDG_04073 | -
Enoyl CoA hydratase  bacterial | 2-Methylprop-2-enoyl-CoA + H2O + H+ <=> S 3 Hydroxyisobutyryl CoA C25H38N7O18P3S | cytosol | 4.2.1.17 | ACBEEBDG_03089 or ACBEEBDG_03395 | -
3 hydroxyacyl CoA dehydrogenase  acetoacetyl CoA | Acetoacetyl-CoA + H+ + NADH <=> S 3 Hydroxybutyryl CoA + NAD+ | cytosol | 1.1.1.35 | ACBEEBDG_02752 or ACBEEBDG_04071 | -
3 hydroxyacyl CoA dehydratase  3 hydroxybutanoyl CoA | S 3 Hydroxybutyryl CoA <=> Crotonoyl-CoA + H2O | cytosol | 4.2.1.150, 4.2.1.17, 4.2.1.55 | ACBEEBDG_03089 or ACBEEBDG_03395 | -
3 hydroxyacyl CoA dehydrogenase | 3-Hydroxy-2-methylpropanoate + NAD+ => H+ + S Methylmalonate semialdehyde + NADH | cytosol | - | ACBEEBDG_02752 | -
B-ketoacyl synthetase (n-C14:0) | Acetyl-CoA + 17 H+ + 6 Malonyl CoA + 12 NADPH => 6 CO2 + 7 CoA + 5 H2O + 12 NADP+ + Tetradecanoate (n-C14:0) | cytosol | 2.3.1.41 | (ACBEEBDG_00481 and ACBEEBDG_01019 and ACBEEBDG_01020 and ACBEEBDG_02499 and ACBEEBDG_07604) or (ACBEEBDG_01019 and ACBEEBDG_01020 and ACBEEBDG_03853 and ACBEEBDG_05304 and ACBEEBDG_07604 and ACBEEBDG_07605) | -